TCA cycle in Aquifex aeolicus VF5
Subsystem of Aquifex_aeolicus_VF5_SEED_model (dengxiao01/model_contorl), a genome-scale metabolic model of Aquifex aeolicus VF5. It holds 3 reactions and 5 genes.
The model file names no subsystems; reactions are grouped by the subsystem or pathway that their identifiers have in BiGG, VMH, KEGG or MetaCyc, so a group may be only a fragment of its pathway.

1. mnxr102391c3, EC 6.4.1.1
   H(+) + ADP + oxaloacetate + phosphate <=> pyruvate + ATP + hydrogencarbonate  (cytoplasm)
   Genes: peg.1029 or (peg.1063 and peg.1064) or peg.1124
   Rhea 20844, 20845; KEGG R00344; MetaNetX MNXR102391

2. mnxr154367c3, EC 4.2.1.3, 4.2.1.4
   cis-aconitate + H2O <=> citrate  (cytoplasm)
   Genes: peg.1237
   Rhea 10228, 10229; KEGG R01325; MetaNetX MNXR154367

3. mnxr191427c3, EC 4.2.1.3
   cis-aconitate + H2O <=> isocitrate(3-)  (cytoplasm)
   Genes: peg.1237
   KEGG R01900; MetaNetX MNXR191427